Phospholipid Biosynthesis CL(17:0cycw7/17:0cycw7/14:0/15:0cycw5) (SMP0001717, PW001702)

Organism: Escherichia coli
Category: Metabolite Pathway / Metabolic

Reactions and transport
1. Water + 2 PGP(14:0(3-OH)/15:0cyclo) => PG(14:0(3-OH)/15:0cyclo) + 2 Phosphate; catalysed by phosphatidylglycerophosphatase (pgpB, pgpA)
2. PG(14:0(3-OH)/15:0cyclo) + PE(17:0cycw7c/17:0cycw7c) => Ethanolamine + CL(17:0cycw7c/17:0cycw7c/14:0/15:0cyclo); catalysed by cardiolipin synthase c (clsC)
3. Dihydroxyacetone phosphate + Hydrogen Ion + NADPH => NADP + Glycerol 3-phosphate; catalysed by glycerol-3-phosphate dehydrogenase (aerobic) (gpsA); EC 1.1.1.94
4. Acyl carrier protein (acpP) + Glycerol 3-phosphate => Acyl carrier protein (acpP) + LPA(18:1(9Z)/0:0); catalysed by Glycerol-3-phosphate acyltransferase (plsB)
5. LPA(18:1(9Z)/0:0) + Stearoyl-CoA => Coenzyme A + DG(19:1(9Z)/18:1(9Z)/0:0); catalysed by 1-acyl-sn-glycerol-3-phosphate acyltransferase (plsC)
6. Cytidine triphosphate + Hydrogen Ion + DG(19:1(9Z)/18:1(9Z)/0:0) => CDP-DG(19:1(9Z)/18:1(9Z)) + Pyrophosphate; catalysed by Phosphatidate cytidylyltransferase (cdsA)
7. CDP-DG(19:1(9Z)/18:1(9Z)) + Glycerol 3-phosphate => Cytidine monophosphate + Hydrogen Ion + PGP(18:1(9Z)/18:1(9Z)); catalysed by CDP-diacylglycerol--glycerol-3-phosphate 3-phosphatidyltransferase (pgsA)
8. CDP-DG(19:1(9Z)/18:1(9Z)) + L-Serine => Cytidine monophosphate + Hydrogen Ion + PS(19:iso/18:1(9Z)); catalysed by CDP-diacylglycerol--serine O-phosphatidyltransferase (pssA)
9. Acyl carrier protein (acpP) + LPA(18:1(9Z)/0:0) => Acyl carrier protein (acpP) + DG(19:1(9Z)/18:1(9Z)/0:0); catalysed by 1-acyl-sn-glycerol-3-phosphate acyltransferase (plsC)
10. Octadecenoyl-CoA (N-C18:1CoA) + Glycerol 3-phosphate => Coenzyme A + LPA(18:1(9Z)/0:0); catalysed by Glycerol-3-phosphate acyltransferase (plsB)

Linked pathways
glycolysis and pyruvate dehydrogenase (SMP00807)

Proteins
1-acyl-sn-glycerol-3-phosphate acyltransferase (plsC, P26647); Glycerol-3-phosphate dehydrogenase [NAD(P)+] (gpsA, P0A6S7); Phosphatidylglycerophosphatase A (pgpA, P18200); CDP-diacylglycerol--serine O-phosphatidyltransferase (pssA, P23830); Acyl carrier protein (acpP, P0A6A8); Glycerol-3-phosphate acyltransferase (plsB, P0A7A7); CDP-diacylglycerol--glycerol-3-phosphate 3-phosphatidyltransferase (pgsA, P0ABF8); cardiolipin synthase c (clsC, P75919); Phosphatidate cytidylyltransferase (cdsA, P0ABG1); Phosphatidylglycerophosphatase B (pgpB, P0A924)

Metabolites
CDP-DG(19:1(9Z)/18:1(9Z)); CL(17:0cycw7c/17:0cycw7c/14:0/15:0cyclo); Coenzyme A; Cytidine monophosphate; Cytidine triphosphate; DG(19:1(9Z)/18:1(9Z)/0:0); Dihydroxyacetone phosphate; Ethanolamine; Glycerol 3-phosphate; Hydrogen Ion; L-Serine; LPA(18:1(9Z)/0:0); NADP; NADPH; Octadecenoyl-CoA (N-C18:1CoA); PE(17:0cycw7c/17:0cycw7c); PG(14:0(3-OH)/15:0cyclo); PGP(14:0(3-OH)/15:0cyclo); PGP(18:1(9Z)/18:1(9Z)); PS(19:iso/18:1(9Z)); Phosphate; Pyrophosphate; Stearoyl-CoA; Water

Description
Phospholipids are membrane components in E. coli. The major phospholipids of E. coli are phosphatidylethanolamine, phosphatidylglycerol, and cardiolipin. All phospholipids contain sn-glycerol-3-phosphate esterified with fatty acids at the sn-1 and sn-2 positions. The reaction starts from a glycerone phosphate (dihydroxyacetone phosphate) produced in glycolysis. The glycerone phosphate is transformed into an sn-glycerol 3-phosphate (glycerol 3 phosphate) by NADPH-driven glycerol-3-phosphate dehydrogenase. sn-Glycerol 3-phosphate is transformed to a 1-acyl-sn-glycerol 3-phosphate (lysophosphatidic acid). This can be achieved by an sn-glycerol-3-phosphate acyltransferase that interacts either with a long-chain acyl-CoA or with an acyl-[acp]. The 1-acyl-sn-glycerol 3-phosphate is transformed into a 1,2-diacyl-sn-glycerol 3-phosphate (phosphatidic acid) through a 1-acylglycerol-3-phosphate O-acyltransferase. This compound is then converted into a CPD-diacylglycerol through a CTP phosphatidate cytididyltransferase. CPD-diacylglycerol can be transformed either into an L-1-phosphatidylserine or an L-1-phosphatidylglycerol-phosphate through a phosphatidylserine synthase or a phosphatidylglycerophosphate synthase, respectively. The L-1-phosphatidylserine transforms into L-1-phosphatidylethanolamine through a phosphatidylserine decarboxylase. On the other hand, L-1-phosphatidylglycerol-phosphate gets transformed into an L-1-phosphatidyl-glycerol through a phosphatidylglycerophosphatase. These 2 products combine to produce a cardiolipin and an ethanolamine. The L-1 phosphatidyl-glycerol can also interact with cardiolipin synthase resulting in a glycerol and a cardiolipin.

References
PMID 26443744, PMID 8041620, PMID 9278503, PMID 16738553, PMID 10074094, PMID 6251087, PMID 6997313, PMID 1557036, PMID 2995358, PMID 2002065, PMID 9205837, PMID 3042771, PMID 7610040, PMID 3003065, PMID 8195097, PMID 9097040, PMID 2846511, PMID 8940025